One subsystem of Generated by homology with MetaCyc database (JunGeng/Microbiota-D3), a genome-scale metabolic model of Veillonella sp. oral taxon 158 str. F0412: 5 reactions and 4 genes.

- pppGpp + H2O -> GTP + diphosphate + H+ in the system. guanosine 3'-diphosphate 5'-triphosphate 3'-diphosphatase (EC 3.1.7.2), encoded by WP_009351279.1. PMID 365225. Rhea 33056.
- ATP + GDP -> AMP + ppGpp in the system. GDP diphosphokinase;GDP pyrophosphokinase (EC 2.7.6.5), encoded by WP_009351279.1. Rhea 28099.
- ppGpp + H2O -> GDP + diphosphate + H+ in the system. guanosine-3',5'-bis(diphosphate) 3'-diphosphatase (EC 3.1.7.2), encoded by WP_009351279.1. Rhea 14254; KEGG R00336.
- ATP + GDP -> ADP + GTP in the system. GDP kinase (EC 2.7.4.6), encoded by WP_009351243.1 or WP_009352588.1. Rhea 27687; KEGG R00330.
- pppGpp + H2O -> ppGpp + H+ + phosphate in the system. guanosine-5'-triphosphate,3'-diphosphate phosphatase (EC 3.6.1.40), encoded by WP_009351411.1. Rhea 13074; KEGG R03409.

Subsystem: ppGpp biosynthesis